Valine, leucine, and isoleucine metabolism in Ureaplasma parvum serovar 1 str. ATCC 27813
Subsystem of AGORA 1.03 Ureaplasma parvum serovar 1 str. ATCC 27813, a genome-scale metabolic model of Ureaplasma parvum serovar 1 str. ATCC 27813. It holds 5 reactions.

- H2O + L-leucine + NAD+ <-> 4-methyl-2-oxopentanoate + H+ + NADH + Ammonium in the cytosol. L-leucine:NAD+ oxidoreductase(deaminating) (EC 1.4.1.9), encoded by unknown gene.
- 4-methyl-2-oxopentanoate + CoA + NAD+ <-> CO2 + Isovaleryl-CoA + NADH in the cytosol. 2-oxoisovalerate dehydrogenase (acylating; 4-methyl-2-oxopentaoate) (EC 1.2.1, 1.2.1.25), encoded by unknown gene.
- H2O + L-isoleucine + NAD+ <-> 3-methyl-2-oxopentanoate + H+ + NADH + Ammonium in the cytosol. ile-L[c]:nad[c]+ oxidoreductase(deaminating), encoded by unknown gene.
- 3-methyl-2-oxopentanoate + CoA + NAD+ -> 2-methylbutanoyl-CoA(4-) + CO2 + NADH in the cytosol. 2-oxoisovalerate dehydrogenase (acylating; 3-methyl-2-oxopentanoate) (EC 1.2.1, 1.2.1.25), encoded by unknown gene.
- 3-methyl-2-oxobutanoate + CoA + NAD+ -> CO2 + isobutyryl-CoA(4-) + NADH in the cytosol. 2-oxoisovalerate dehydrogenase (acylating; 3-methyl-2-oxobutanoate) (EC 1.2.1.25), no gene assigned.